Published model AraGEM: Flavonoid biosynthesis
Organism: Arabidopsis thaliana
40 reactions and 16 genes.
The model file names no subsystems; reactions are grouped by the subsystem or pathway that their identifiers have in BiGG, VMH, KEGG or MetaCyc, so a group may be only a fragment of its pathway.

1. chalcone and stilbene synthase family protein
   3 Malonyl-CoA + p-Coumaroyl-CoA => 3 CO2_c + 4 CoA_c + Isosalipurpol  (cytosol)
   Genes: LAP6 or TT4

2. naringenin 3-dioxygenase / flavanone 3-hydroxylase (F3H)
   2-Oxoglutarate_c + Naringenin + Oxygen_c => CO2_c + Dihydrokaempferol + Succinate_c  (cytosol)
   Genes: F3H

3. dihydroflavonol 4-reductase (dihydrokaempferol 4-reductase) (DFR)
   Dihydrokaempferol + H+_c + NADPH => NADP+ + cis-3,4-Leucopelargonidin  (cytosol)
   Genes: DFR

4. leucoanthocyanidin dioxygenase, putative / anthocyanidin synthase, putative
   2-Oxoglutarate_c + Oxygen_c + cis-3,4-Leucopelargonidin => CO2_c + 2 H2O_c + Pelargonidin + Succinate_c  (cytosol)
   Genes: AT4G22870 or LDOX

5. dihydroflavonol 4-reductase (dihydrokaempferol 4-reductase) family (BAN)
   2 NADP+ + Pelargonidin => H+_c + 2 NADPH + (-)-Epiafzelechin  (cytosol)
   Genes: BAN

6. cytochrome P450 75A5 / flavonoid 3'-monooxygenase / flavonoid 3'-hydroxylase (F3'H) (F3'5'H) (TT7)
   H+_c + NADPH + Naringenin + Oxygen_c => Eriodictyol + H2O_c + NADP+  (cytosol)

7. naringenin 3-dioxygenase / flavanone 3-hydroxylase (F3H)
   2-Oxoglutarate_c + Eriodictyol + Oxygen_c => CO2_c + Succinate_c + Taxifolin  (cytosol)
   Genes: F3H

8. flavonol synthase 1 (FLS1)
   2-Oxoglutarate_c + Oxygen_c + Taxifolin => CO2_c + H2O_c + Quercetin + Succinate_c  (cytosol)
   Genes: FLS1 or FLS3

9. dihydroflavonol 4-reductase (dihydrokaempferol 4-reductase) (DFR)
   NADPH + Taxifolin => Leucocyanidin + NADP+  (cytosol)
   Genes: DFR

10. leucoanthocyanidin dioxygenase, putative / anthocyanidin synthase, putative
   2-Oxoglutarate_c + Leucocyanidin + Oxygen_c => CO2_c + Cyanidin + 2 H2O_c + Succinate_c  (cytosol)
   Genes: AT4G22870 or LDOX

11. dihydroflavonol 4-reductase (dihydrokaempferol 4-reductase) family (BAN)
   Cyanidin + 2 NADP+ => H+_c + 2 NADPH + (-)-Epicatechin  (cytosol)
   Genes: BAN

12. dihydroflavonol 4-reductase (dihydrokaempferol 4-reductase) (DFR)
   Eriodictyol + H+_c + NADPH => NADP+ + cis-3,4-leucopelargonidin:NADP+ 4-oxidoreductase; Luteoforol  (cytosol)

13. dihydroflavonol 4-reductase (dihydrokaempferol 4-reductase) (DFR)
   Dihydromyricetin + H+_c + NADPH => Leucodelphinidin + NADP+  (cytosol)
   Genes: DFR

14. leucoanthocyanidin dioxygenase, putative / anthocyanidin synthase, putative
   2-Oxoglutarate_c + Leucodelphinidin + Oxygen_c => CO2_c + Delphinidin + 2 H2O_c + Succinate_c  (cytosol)
   Genes: AT4G22870 or LDOX

15. dihydroflavonol 4-reductase (dihydrokaempferol 4-reductase) family (BAN)
   Delphinidin + 2 NADP+ => H+_c + 2 NADPH + (-)-Epigallocatechin  (cytosol)
   Genes: BAN

16. cytochrome P450 75A5 / flavonoid 3'-monooxygenase / flavonoid 3'-hydroxylase (F3'H) (F3'5'H) (TT7)
   Apigenin + H+_c + NADPH + Oxygen_c => H2O_c + Luteolin + NADP+  (cytosol)
   Genes: TT7

17. cytochrome P450 75A5 / flavonoid 3'-monooxygenase / flavonoid 3'-hydroxylase (F3'H) (F3'5'H) (TT7)
   H+_c + Kaempferol + NADPH + Oxygen_c => H2O_c + NADP+ + Quercetin  (cytosol)
   Genes: TT7

18. dihydroflavonol 4-reductase (dihydrokaempferol 4-reductase) (DFR)
   H+_c + NADPH + Naringenin => Apiforol + NADP+  (cytosol)

19. TT7 (TRANSPARENT TESTA 7); flavonoid 3'-monooxygenase/ oxygen binding
   H+_c + Liquiritigenin + NADPH + Oxygen_c => Butin + H2O_c + NADP+  (cytosol)
   Genes: TT7

20. F3H (TRANSPARENT TESTA 6); naringenin 3-dioxygenase
   2-Oxoglutarate_c + Butin + Oxygen_c => CO2_c + Fustin + Succinate_c  (cytosol)
   Genes: F3H

21. DFR (DIHYDROFLAVONOL 4-REDUCTASE); dihydrokaempferol 4-reductase
   Fustin + H+_c + NADPH => Fisetinidol-4beta-ol + NADP+  (cytosol)
   Genes: DFR

22. TT7 (TRANSPARENT TESTA 7); flavonoid 3'-monooxygenase/ oxygen binding
   Garbanzol + H+_c + NADPH + Oxygen_c => Fustin + H2O_c + NADP+  (cytosol)
   Genes: TT7

23. DFR (DIHYDROFLAVONOL 4-REDUCTASE); dihydrokaempferol 4-reductase
   Garbanzol + H+_c + NADPH => 5-Deoxyleucopelargonidin + NADP+  (cytosol)
   Genes: DFR

24. leucoanthocyanidin dioxygenase, putative / anthocyanidin synthase, putative
   2-Oxoglutarate_c + Leucocyanidin + Oxygen_c => CO2_c + H2O_c + Succinate_c + Taxifolin  (cytosol)
   Genes: AT4G22870 or LDOX

25. leucoanthocyanidin dioxygenase, putative / anthocyanidin synthase, putative
   2-Oxoglutarate_c + Oxygen_c + cis-3,4-Leucopelargonidin => CO2_c + Dihydrokaempferol + H2O_c + Succinate_c  (cytosol)
   Genes: AT4G22870 or LDOX

26. cytochrome P450 75A5 / flavonoid 3'-monooxygenase / flavonoid 3'-hydroxylase (F3'H) (F3'5'H) (TT7)
   Dihydrokaempferol + NADPH + Oxygen_c => H2O_c + NADP+ + Taxifolin  (cytosol)

27. flavonol synthase 1 (FLS1)
   2-Oxoglutarate_c + Dihydrokaempferol + Oxygen_c => CO2_c + H2O_c + Kaempferol + Succinate_c  (cytosol)
   Genes: FLS1 or FLS3

28. chalcone-flavanone isomerase / chalcone isomerase (CHI)
   Naringenin => Isosalipurpol  (cytosol)
   Genes: TT5 or AT5G66220

29. naringenin 3-dioxygenase / flavanone 3-hydroxylase (F3H)
   2-Oxoglutarate_c + Oxygen_c + Pentahydroxyflavanone => CO2_c + Dihydromyricetin + Succinate_c  (cytosol)
   Genes: F3H

30. flavonol synthase 1 (FLS1)
   2-Oxoglutarate_c + Dihydromyricetin + Oxygen_c => CO2_c + H2O_c + Myricetin + Succinate_c  (cytosol)
   Genes: FLS1 or FLS3

31. chalcone and stilbene synthase family protein
   p-Coumaroyl-CoA => Isoliquiritigenin  (cytosol)
   Genes: AT1G74470 or AT1G75280 or CER10 or PRR2

32. chalcone-flavanone isomerase / chalcone isomerase (CHI)
   Isoliquiritigenin <=> Liquiritigenin  (cytosol)
   Genes: TT5 or AT5G66220

33. F3H (TRANSPARENT TESTA 6); naringenin 3-dioxygenase
   2-Oxoglutarate_c + Liquiritigenin + Oxygen_c => CO2_c + Garbanzol + Succinate_c  (cytosol)
   Genes: F3H

34. chalcone and stilbene synthase family protein
   Cinnamoyl-CoA + 3 Malonyl-CoA => 3 CO2_c + 4 CoA_c + Pinocembrin chalcone  (cytosol)
   Genes: LAP6 or TT4

35. A11/CFI/TT5 (TRANSPARENT TESTA 5); chalcone isomerase
   Pinocembrin chalcone => Pinocembrin  (cytosol)
   Genes: TT5 or AT5G66220

36. F3H (TRANSPARENT TESTA 6); naringenin 3-dioxygenase
   2-Oxoglutarate_c + Oxygen_c + Pinocembrin => CO2_c + Pinobanksin + Succinate_c  (cytosol)
   Genes: F3H

37. FLS (FLAVONOL SYNTHASE)
   2-Oxoglutarate_c + Oxygen_c + Pinobanksin => CO2_c + Galangin + H2O_c + Succinate_c  (cytosol)
   Genes: FLS1 or FLS3

38. chalcone and stilbene synthase family protein
   Caffeoyl-CoA + 3 Malonyl-CoA => 3 CO2_c + 4 CoA_c + Eriodictyol chalcone  (cytosol)
   Genes: LAP6 or TT4

39. chalcone and stilbene synthase family protein
   Feruloyl-CoA + 3 Malonyl-CoA => 3 CO2_c + 4 CoA_c + Homoeriodictyol chalcone  (cytosol)
   Genes: LAP6 or TT4

40. A11/CFI/TT5 (TRANSPARENT TESTA 5); chalcone isomerase
   Butein => Butin  (cytosol)
   Genes: TT5 or AT5G66220

Genes: LAP6, TT4, FLS1, FLS3, F3H, TT5, AT5G66220, DFR, AT4G22870, LDOX, TT7, BAN, AT1G74470, AT1G75280, CER10, PRR2